Escherichia coli str. K-12 substr. MG1655 merged with RP_model_1_1 (brsynth/rptools): seed:Branched-Chain Amino Acid Biosynthesis/Pyruvate to Oxoisovalerate
Organism: Escherichia coli K-12
7 reactions and 10 genes.
The model file names no subsystems; reactions are grouped by the subsystem or pathway that their identifiers have in BiGG, VMH, KEGG or MetaCyc, so a group may be only a fragment of its pathway.

reaction | equation | compartment | EC | gene rule | PMID
R32A68C5A | L-threonine -> NH4(+) + 2-oxobutanoate | cytoplasm | 4.3.1.19 | ILVA_ECOLI or SDHL_ECOLI or SDHM_ECOLI or TDCB_ECOLI | -
R13C0B7E5 | 2-isopropylmalate(2-) <-> 2-isopropylmaleate + H2O | cytoplasm | 4.2.1.33 | LEUC_ECOLI and LEUD_ECOLI | -
R16FBD0E6 | L-valine + 2-oxoglutarate <-> 3-methyl-2-oxobutanoate + L-glutamate | cytoplasm | 2.6.1.42, 2.6.1.6 | ILVE_ECOLI | -
R29755C50 | H2O + acetyl-CoA + 3-methyl-2-oxobutanoate -> H(+) + CoA + 2-isopropylmalate(2-) | cytoplasm | 2.3.3.13, 4.1.3.12 | LEU1_ECOLI | -
RF6DE0874 | 3-methyl-2-oxobutanoate + L-alanine -> L-valine + pyruvate | cytoplasm | 2.6.1.66 | AVTA_ECOLI | -
R39997F27 | 4-methyl-2-oxopentanoate + L-glutamate -> L-leucine + 2-oxoglutarate | cytoplasm | 2.6.1.42, 2.6.1.6, 2.6.1.67 | ILVE_ECOLI or TYRB_ECOLI | -
R910B980C | 2-oxoglutarate + L-isoleucine <-> (S)-3-methyl-2-oxopentanoate + L-glutamate | cytoplasm | 2.6.1.42 | ILVE_ECOLI | -